Pathway: Carbon metabolism - Corynebacterium pseudotuberculosis 267
KEGG pathway cor01200
Organism: Corynebacterium pseudotuberculosis 267 (Prokaryotes > Bacteria > Actinomycetota > Corynebacterium)
The steps and any description are KEGG's general ones. This genome's genes are matched to them by orthology.
Class: Pathway map

Carbon metabolism is the most basic aspect of life. This map presents an overall view of central carbon metabolism, where the number of carbons is shown for each compound denoted by a circle, excluding a cofactor (CoA, CoM, THF, or THMPT) that is replaced by an asterisk. The map contains carbon utilization pathways of glycolysis (map00010), pentose phosphate pathway (map00030), and citrate cycle (map00020), and six known carbon fixation pathways (map00710 and map00720) as well as some pathways of methane metabolism (map00680). The six carbon fixation pathways are: (1) reductive pentose phosphate cycle (Calvin cycle) in plants and cyanobacteria that perform oxygenic photosynthesis, (2) reductive citrate cycle in photosynthetic green sulfur bacteria and some chemolithoautotrophs, (3) 3-hydroxypropionate bi-cycle in photosynthetic green nonsulfur bacteria, two variants of 4-hydroxybutyrate pathways in Crenarchaeota called (4) hydroxypropionate-hydroxybutyrate cycle and (5) dicarboxylate-hydroxybutyrate cycle, and (6) reductive acetyl-CoA pathway in methanogenic bacteria.

## Pentose phosphate pathway (Pentose phosphate cycle) (module M00004, complete in this genome)
1) beta-D-Glucose 6-phosphate => D-Glucono-1,5-lactone 6-phosphate. beta-D-Glucose 6-phosphate + NADP+ <=> D-Glucono-1,5-lactone 6-phosphate + NADPH + H+ (R02736, EC 1.1.1.363, 1.1.1.49). Catalysed by glucose-6-phosphate 1-dehydrogenase: zwf (Cp267_1151). Alternatively: beta-D-Glucose 6-phosphate + NAD+ <=> D-Glucono-1,5-lactone 6-phosphate + NADH + H+ (R10907, EC 1.1.1.363). Catalysed by glucose-6-phosphate 1-dehydrogenase: zwf.
2) D-Glucono-1,5-lactone 6-phosphate => 6-Phospho-D-gluconate. D-Glucono-1,5-lactone 6-phosphate + H2O <=> 6-Phospho-D-gluconate (R02035, EC 3.1.1.31). Catalysed by 6-phosphogluconolactonase: pgl (Cp267_1153).
3) 6-Phospho-D-gluconate => D-Ribulose 5-phosphate. 6-Phospho-D-gluconate + NADP+ <=> D-Ribulose 5-phosphate + CO2 + NADPH + H+ (R01528, EC 1.1.1.44). Catalysed by 6-phosphogluconate dehydrogenase: gnd (Cp267_1053). Alternatively: 6-Phospho-D-gluconate + NAD+ <=> D-Ribulose 5-phosphate + CO2 + NADH + H+ (R10221, EC 1.1.1.343). Catalysed by 6-phosphogluconate dehydrogenase: gnd.
4) D-Ribulose 5-phosphate <=> D-Xylulose 5-phosphate (R01529, EC 5.1.3.1). Catalysed by ribulose-phosphate 3-epimerase: rpe (Cp267_1168).
5) From the product of step 3: D-Ribulose 5-phosphate <=> D-Ribose 5-phosphate. D-Ribose 5-phosphate <=> D-Ribulose 5-phosphate (R01056, EC 5.3.1.6). Catalysed by ribose 5-phosphate isomerase B: rpiB (Cp267_1670).
6) D-Ribose 5-phosphate + D-Xylulose 5-phosphate <=> Sedoheptulose 7-phosphate + D-Glyceraldehyde 3-phosphate. Sedoheptulose 7-phosphate + D-Glyceraldehyde 3-phosphate <=> D-Ribose 5-phosphate + D-Xylulose 5-phosphate (R01641, EC 2.2.1.1). Catalysed by transketolase: tkt (Cp267_1149).
7) Sedoheptulose 7-phosphate + D-Glyceraldehyde 3-phosphate <=> D-Erythrose 4-phosphate + D-Fructose 6-phosphate (R08575, EC 2.2.1.2). Catalysed by transaldolase: tal (Cp267_1150).
8) D-Erythrose 4-phosphate + D-Xylulose 5-phosphate <=> D-Fructose 6-phosphate + D-Glyceraldehyde 3-phosphate. D-Fructose 6-phosphate + D-Glyceraldehyde 3-phosphate <=> D-Erythrose 4-phosphate + D-Xylulose 5-phosphate (R01067, EC 2.2.1.1). Catalysed by transketolase: tkt.
9) D-Fructose 6-phosphate <=> alpha-D-Glucose 6-phosphate. alpha-D-Glucose 6-phosphate <=> D-Fructose 6-phosphate (R13199, EC 5.3.1.9). Catalysed by glucose-6-phosphate isomerase: pgi (Cp267_0668).
10) alpha-D-Glucose 6-phosphate <=> beta-D-Glucose 6-phosphate (R02739, EC 5.3.1.9). Catalysed by glucose-6-phosphate isomerase: pgi.

## Glycolysis (Embden-Meyerhof pathway), glucose => pyruvate (module M00001, complete in this genome)
1) alpha-D-Glucose => alpha-D-Glucose 6-phosphate. ATP + alpha-D-Glucose <=> ADP + alpha-D-Glucose 6-phosphate (R01786, EC 2.7.1.2). Catalysed by glucokinase: glk (Cp267_1474), nanK (Cp267_2139). Alternatively: Polyphosphate + alpha-D-Glucose <=> Polyphosphate + alpha-D-Glucose 6-phosphate (R02189, EC 2.7.1.63). Catalysed by polyphosphate glucokinase: ppgK (Cp267_1262).
2) alpha-D-Glucose 6-phosphate <=> D-Fructose 6-phosphate. Reaction R13199 (pgi), as in step 9 of module M00004.
3) D-Fructose 6-phosphate => D-Fructose 1,6-bisphosphate. ATP + D-Fructose 6-phosphate <=> ADP + D-Fructose 1,6-bisphosphate (R00756, EC 2.7.1.11). Catalysed by ATP-dependent phosphofructokinase / diphosphate-dependent phosphofructokinase: pfkA (Cp267_0915).
4) D-Fructose 1,6-bisphosphate <=> Glycerone phosphate + D-Glyceraldehyde 3-phosphate (R01068, EC 4.1.2.13). Catalysed by fructose-bisphosphate aldolase, class II: fbaA (Cp267_1932).
5) Glycerone phosphate <=> D-Glyceraldehyde 3-phosphate. D-Glyceraldehyde 3-phosphate <=> Glycerone phosphate (R01015, EC 5.3.1.1). Catalysed by triosephosphate isomerase (TIM): tpiA (Cp267_1156).
6) D-Glyceraldehyde 3-phosphate <=> 3-Phospho-D-glyceroyl phosphate. D-Glyceraldehyde 3-phosphate + Orthophosphate + NAD+ <=> 3-Phospho-D-glyceroyl phosphate + NADH + H+ (R01061, EC 1.2.1.12). Catalysed by glyceraldehyde 3-phosphate dehydrogenase (phosphorylating): gapA (Cp267_0725), gap (Cp267_1158).
7) 3-Phospho-D-glyceroyl phosphate <=> 3-Phospho-D-glycerate. ATP + 3-Phospho-D-glycerate <=> ADP + 3-Phospho-D-glyceroyl phosphate (R01512, EC 2.7.2.3). Catalysed by phosphoglycerate kinase: pgk (Cp267_1157).
8) 3-Phospho-D-glycerate <=> 2-Phospho-D-glycerate. 2-Phospho-D-glycerate <=> 3-Phospho-D-glycerate (R01518, EC 5.4.2.11). Catalysed by 2,3-bisphosphoglycerate-dependent phosphoglycerate mutase: gpmA (Cp267_0272).
9) 2-Phospho-D-glycerate <=> Phosphoenolpyruvate. 2-Phospho-D-glycerate <=> Phosphoenolpyruvate + H2O (R00658, EC 4.2.1.11). Catalysed by enolase 1/2/3: eno (Cp267_0747).
10) Phosphoenolpyruvate => Pyruvate. ATP + Pyruvate <=> ADP + Phosphoenolpyruvate (R00200, EC 2.7.1.40). Catalysed by pyruvate kinase: pyk (Cp267_1404).

## Citrate cycle (TCA cycle, Krebs cycle) (module M00009, complete in this genome)
1) Acetyl-CoA + Oxaloacetate <=> Citrate. Citrate + CoA <=> Acetyl-CoA + H2O + Oxaloacetate (R00351, EC 2.3.3.1). Catalysed by citrate synthase: gltA (Cp267_0632).
2) Citrate => Isocitrate. Citrate <=> cis-Aconitate + H2O (R01325, EC 4.2.1.3). Catalysed by aconitate hydratase A / 2-methylisocitrate dehydratase: acnA (Cp267_1127). Then: Isocitrate <=> cis-Aconitate + H2O (R01900, EC 4.2.1.3). Catalysed by aconitate hydratase A / 2-methylisocitrate dehydratase: acnA. Alternatively: Citrate <=> Isocitrate (R01324, EC 4.2.1.3). Catalysed by aconitate hydratase A / 2-methylisocitrate dehydratase: acnA.
3) Isocitrate => 2-Oxoglutarate. Isocitrate + NADP+ <=> Oxalosuccinate + NADPH + H+ (R01899, EC 1.1.1.42). Catalysed by isocitrate dehydrogenase: icd (Cp267_0477). Then: Oxalosuccinate <=> 2-Oxoglutarate + CO2 (R00268, EC 1.1.1.42). Catalysed by isocitrate dehydrogenase: icd. Alternatively: Isocitrate + NADP+ <=> 2-Oxoglutarate + CO2 + NADPH + H+ (R00267, EC 1.1.1.42). Catalysed by isocitrate dehydrogenase: icd.
4) 2-Oxoglutarate + Enzyme N6-(lipoyl)lysine => [Dihydrolipoyllysine-residue succinyltransferase] S-succinyldihydrolipoyllysine. 2-Oxoglutarate + Thiamin diphosphate <=> 3-Carboxy-1-hydroxypropyl-ThPP + CO2 (R00621, EC 1.2.4.2). Catalysed by multifunctional 2-oxoglutarate metabolism enzyme: odhA (Cp267_0832). Then: 3-Carboxy-1-hydroxypropyl-ThPP + Enzyme N6-(lipoyl)lysine <=> [Dihydrolipoyllysine-residue succinyltransferase] S-succinyldihydrolipoyllysine + Thiamin diphosphate (R03316, EC 1.2.4.2). Catalysed by multifunctional 2-oxoglutarate metabolism enzyme: odhA. Alternatively: 2-Oxoglutarate + Enzyme N6-(lipoyl)lysine <=> [Dihydrolipoyllysine-residue succinyltransferase] S-succinyldihydrolipoyllysine + CO2 (R01700, EC 1.2.4.2). Catalysed by multifunctional 2-oxoglutarate metabolism enzyme: odhA.
5) [Dihydrolipoyllysine-residue succinyltransferase] S-succinyldihydrolipoyllysine => Succinyl-CoA + Enzyme N6-(dihydrolipoyl)lysine. Succinyl-CoA + Enzyme N6-(dihydrolipoyl)lysine <=> CoA + [Dihydrolipoyllysine-residue succinyltransferase] S-succinyldihydrolipoyllysine (R02570, EC 2.3.1.61). Catalysed by multifunctional 2-oxoglutarate metabolism enzyme: odhA.
6) Enzyme N6-(dihydrolipoyl)lysine => Enzyme N6-(lipoyl)lysine. Enzyme N6-(dihydrolipoyl)lysine + NAD+ <=> Enzyme N6-(lipoyl)lysine + NADH + H+ (R07618, EC 1.8.1.4). Catalysed by dihydrolipoyl dehydrogenase: lpd (Cp267_0254).
7) Succinyl-CoA <=> Succinate. Succinyl-CoA + Acetate <=> Acetyl-CoA + Succinate (R10343, EC 2.8.3.18). Catalysed by succinyl-CoA:acetate CoA-transferase: cat1 (Cp267_1776).
8) Succinate <=> Fumarate. Quinone + Succinate <=> Hydroquinone + Fumarate (R02164, EC 1.3.5.1). Catalysed by succinate dehydrogenase flavoprotein subunit: sdhA (Cp267_0257); succinate dehydrogenase iron-sulfur subunit: sdhB (Cp267_0258); succinate dehydrogenase cytochrome b subunit: sdhC (Cp267_0256).
9) Fumarate <=> (S)-Malate. (S)-Malate <=> Fumarate + H2O (R01082, EC 4.2.1.2). Catalysed by fumarate hydratase, class II: fumC (Cp267_0771).
10) (S)-Malate => Oxaloacetate. (S)-Malate + NAD+ <=> Oxaloacetate + NADH + H+ (R00342, EC 1.1.1.37). Catalysed by malate dehydrogenase: mdh (Cp267_1658). Alternatively: (S)-Malate + Quinone <=> Oxaloacetate + Hydroquinone (R00361, EC 1.1.5.4). Catalysed by malate dehydrogenase (quinone): mqo (Cp267_1349).

## Glycine cleavage system (module M00621, complete in this genome)
1) Glycine + Lipoylprotein <=> [Protein]-S8-aminomethyldihydrolipoyllysine + CO2 (R03425, EC 1.4.4.2). Catalysed by glycine cleavage system P protein (glycine dehydrogenase): gcvP (Cp267_1496).
2) [Protein]-S8-aminomethyldihydrolipoyllysine + Tetrahydrofolate <=> Dihydrolipoylprotein + 5,10-Methylenetetrahydrofolate + Ammonia (R04125, EC 2.1.2.10). Catalysed by glycine cleavage system T protein (aminomethyltransferase): gcvT (Cp267_1497).
3) Dihydrolipoylprotein => Lipoylprotein. Dihydrolipoylprotein + NAD+ <=> Lipoylprotein + NADH + H+ (R03815, EC 1.8.1.4). Catalysed by dihydrolipoyl dehydrogenase: lpd.
4) From the substrate of step 2: Glycine + Tetrahydrofolate => Ammonia + 5,10-Methylenetetrahydrofolate. Glycine + Tetrahydrofolate + NAD+ <=> 5,10-Methylenetetrahydrofolate + Ammonia + CO2 + NADH + H+ (R01221, EC 1.4.1.27). Catalysed by glycine cleavage system P protein (glycine dehydrogenase): gcvP; dihydrolipoyl dehydrogenase: lpd; glycine cleavage system T protein (aminomethyltransferase): gcvT; glycine cleavage system H protein: gcvH (Cp267_1498).

## Serine biosynthesis, glycerate-3P => serine (module M00020, complete in this genome)
1) 3-Phospho-D-glycerate => 3-Phosphonooxypyruvate. 3-Phospho-D-glycerate + NAD+ <=> 3-Phosphonooxypyruvate + NADH + H+ (R01513, EC 1.1.1.95). Catalysed by D-3-phosphoglycerate dehydrogenase / 2-oxoglutarate reductase: serA (Cp267_0932).
2) 3-Phosphonooxypyruvate => O-Phospho-L-serine. O-Phospho-L-serine + 2-Oxoglutarate <=> 3-Phosphonooxypyruvate + L-Glutamate (R04173, EC 2.6.1.52). Catalysed by phosphoserine aminotransferase: serC (Cp267_0630).
3) O-Phospho-L-serine => L-Serine. O-Phospho-L-serine + H2O <=> L-Serine + Orthophosphate (R00582, EC 3.1.3.3). Catalysed by phosphoserine phosphatase: serB (Cp267_1731).

## Propanoyl-CoA metabolism, propanoyl-CoA => succinyl-CoA (module M00741, complete in this genome)
1) Propanoyl-CoA => (S)-Methylmalonyl-CoA. ATP + Propanoyl-CoA + HCO3- <=> ADP + Orthophosphate + (S)-Methylmalonyl-CoA (R01859, EC 6.4.1.3). Catalysed by acetyl-CoA/propionyl-CoA/long-chain acyl-CoA carboxylase, biotin carboxylase, biotin carboxyl carrier protein: accBC (Cp267_0497); propionyl-CoA/long-chain acyl-CoA carboxylase carboxyl transferase subunit: pccB1 (Cp267_0507), pccB2 (Cp267_0508); acyl-CoA carboxylase epsilon subunit: Cp267_0506.
2) (S)-Methylmalonyl-CoA => (R)-Methylmalonyl-CoA. (R)-Methylmalonyl-CoA <=> (S)-Methylmalonyl-CoA (R02765, EC 5.1.99.1). Catalysed by methylmalonyl-CoA/ethylmalonyl-CoA epimerase: Cp267_0889.
3) (R)-Methylmalonyl-CoA <=> Succinyl-CoA (R00833, EC 5.4.99.2). Catalysed by methylmalonyl-CoA mutase: sbm (Cp267_1116), mutA (Cp267_1117).

## Cysteine biosynthesis, serine => cysteine (module M00021, complete in this genome)
1) L-Serine => O-Acetyl-L-serine. L-Serine + Acetyl-CoA <=> O-Acetyl-L-serine + CoA (R00586, EC 2.3.1.30). Catalysed by serine O-acetyltransferase: cysE (Cp267_1769).
2) O-Acetyl-L-serine + Hydrogen sulfide => L-Cysteine. O-Acetyl-L-serine + Hydrogen sulfide <=> L-Cysteine + Acetate (R00897, EC 2.5.1.47). Catalysed by cysteine synthase: cysK (Cp267_1768).

## Phosphate acetyltransferase-acetate kinase pathway, acetyl-CoA => acetate (module M00579, complete in this genome)
1) Acetyl-CoA <=> Acetyl phosphate. Acetyl-CoA + Orthophosphate <=> CoA + Acetyl phosphate (R00230, EC 2.3.1.8). Catalysed by phosphate acetyltransferase: eutD (Cp267_1904).
2) Acetyl phosphate <=> Acetate. ATP + Acetate <=> ADP + Acetyl phosphate (R00315, EC 2.7.2.1). Catalysed by acetate kinase: ackA (Cp267_1903).

## Reductive pentose phosphate cycle (Calvin cycle) (module M00165, partly present)
1) CO2 + D-Ribulose 1,5-bisphosphate => 3-Phospho-D-glycerate. Reaction R00024. No gene is listed for this step.
2) 3-Phospho-D-glycerate <=> 3-Phospho-D-glyceroyl phosphate. Reaction R01512 (pgk), as in step 7 of module M00001.
3) 3-Phospho-D-glyceroyl phosphate <=> D-Glyceraldehyde 3-phosphate. Reaction R01061 (gapA, gap), as in step 6 of module M00001.
4) D-Glyceraldehyde 3-phosphate <=> Glycerone phosphate. Reaction R01015 (tpiA), as in step 5 of module M00001.
5) D-Glyceraldehyde 3-phosphate + Glycerone phosphate <=> D-Fructose 1,6-bisphosphate. Reaction R01068 (fbaA), as in step 4 of module M00001.
6) D-Fructose 1,6-bisphosphate => D-Fructose 6-phosphate. D-Fructose 1,6-bisphosphate + H2O <=> D-Fructose 6-phosphate + Orthophosphate (R00762, EC 3.1.3.11). Catalysed by fructose-1,6-bisphosphatase II: glpX (Cp267_0772).
7) D-Fructose 6-phosphate + D-Glyceraldehyde 3-phosphate <=> D-Erythrose 4-phosphate + D-Xylulose 5-phosphate. Reaction R01067 (tkt), as in step 8 of module M00004.
8) D-Erythrose 4-phosphate + Glycerone phosphate => Sedoheptulose 1,7-bisphosphate. Sedoheptulose 1,7-bisphosphate <=> Glycerone phosphate + D-Erythrose 4-phosphate (R01829, EC 4.1.2.13). Catalysed by fructose-bisphosphate aldolase, class II: fbaA.
9) From the product of step 7: D-Erythrose 4-phosphate + D-Fructose 6-phosphate <=> Sedoheptulose 7-phosphate + D-Glyceraldehyde 3-phosphate. Reaction R08575 (tal), as in step 7 of module M00004.
10) From the product of step 8: Sedoheptulose 1,7-bisphosphate => Sedoheptulose 7-phosphate. Reaction R01845. No gene is listed for this step.
11) Sedoheptulose 7-phosphate + D-Glyceraldehyde 3-phosphate <=> D-Ribose 5-phosphate + D-Xylulose 5-phosphate. Reaction R01641 (tkt), as in step 6 of module M00004.
12) D-Ribose 5-phosphate <=> D-Ribulose 5-phosphate. Reaction R01056 (rpiB), as in step 5 of module M00004.
13) From the product of step 11: D-Xylulose 5-phosphate <=> D-Ribulose 5-phosphate. Reaction R01529 (rpe), as in step 4 of module M00004.
14) D-Ribulose 5-phosphate => D-Ribulose 1,5-bisphosphate. Reaction R01523. No gene is listed for this step.

## Further reactions
- Acetyl-CoA => Malonyl-CoA. ATP + Acetyl-CoA + HCO3- <=> ADP + Orthophosphate + Malonyl-CoA (R00742, EC 6.4.1.2). Catalysed by acetyl-CoA/propionyl-CoA/long-chain acyl-CoA carboxylase, biotin carboxylase, biotin carboxyl carrier protein: accBC.
- Phosphoenolpyruvate => Oxaloacetate. Orthophosphate + Oxaloacetate <=> H2O + Phosphoenolpyruvate + CO2 (R00345, EC 4.1.1.31). Catalysed by phosphoenolpyruvate carboxylase: ppc (Cp267_1155).
- (2S)-Ethylmalonyl-CoA <=> (2R)-Ethylmalonyl-CoA (R09979, EC 5.1.99.1). Catalysed by methylmalonyl-CoA/ethylmalonyl-CoA epimerase: Cp267_0889.
- Pyruvate => Oxaloacetate. ATP + Pyruvate + HCO3- <=> ADP + Orthophosphate + Oxaloacetate (R00344, EC 6.4.1.1). Catalysed by pyruvate carboxylase: pyc (Cp267_0494).
- Hydrogen peroxide => Oxygen. 2 Hydrogen peroxide <=> Oxygen + 2 H2O (R00009, EC 1.11.1.6). Catalysed by catalase: katA (Cp267_0184).
- Glycine => L-Serine. 5,10-Methylenetetrahydrofolate + Glycine + H2O <=> Tetrahydrofolate + L-Serine (R00945, EC 2.1.2.1). Catalysed by glycine hydroxymethyltransferase: glyA (Cp267_0762).
- Formate + Tetrahydrofolate => 10-Formyltetrahydrofolate. Tetrahydrofolate + Formate + ATP <=> ADP + Orthophosphate + 10-Formyltetrahydrofolate (R00943, EC 6.3.4.3). Catalysed by formate--tetrahydrofolate ligase: fhs (Cp267_1090).
- 10-Formyltetrahydrofolate => 5,10-Methenyltetrahydrofolate. 5,10-Methenyltetrahydrofolate + H2O <=> 10-Formyltetrahydrofolate + H+ (R01655, EC 3.5.4.9). Catalysed by methylenetetrahydrofolate dehydrogenase (NADP+) / methenyltetrahydrofolate cyclohydrolase: folD (Cp267_0466).
- 5,10-Methenyltetrahydrofolate => 5,10-Methylenetetrahydrofolate. 5,10-Methylenetetrahydrofolate + NADP+ <=> 5,10-Methenyltetrahydrofolate + NADPH (R01220, EC 1.5.1.5). Catalysed by methylenetetrahydrofolate dehydrogenase (NADP+) / methenyltetrahydrofolate cyclohydrolase: folD.
- 5,10-Methylenetetrahydrofolate => 5-Methyltetrahydrofolate. 5-Methyltetrahydrofolate + NAD+ <=> 5,10-Methylenetetrahydrofolate + NADH + H+ (R07168, EC 1.5.1.54). Catalysed by methylenetetrahydrofolate reductase (NADH): metF (Cp267_1465).
- D-Ribose 5-phosphate <=> 5-Phospho-alpha-D-ribose 1-diphosphate. ATP + D-Ribose 5-phosphate <=> AMP + 5-Phospho-alpha-D-ribose 1-diphosphate (R01049, EC 2.7.6.1). Catalysed by ribose-phosphate pyrophosphokinase: prsA (Cp267_0737).
- (Z)-But-2-ene-1,2,3-tricarboxylate <=> (2S,3R)-3-Hydroxybutane-1,2,3-tricarboxylate. (2S,3R)-3-Hydroxybutane-1,2,3-tricarboxylate <=> (Z)-But-2-ene-1,2,3-tricarboxylate + H2O (R04425, EC 4.2.1.99). Catalysed by aconitate hydratase A / 2-methylisocitrate dehydratase: acnA.
- Pyruvate => Acetyl-CoA. Pyruvate + CoA + NAD+ <=> Acetyl-CoA + CO2 + NADH + H+ (R00209, EC 1.2.1.104). Catalysed by pyruvate dehydrogenase E1 component: aceE (Cp267_1562); dihydrolipoyl dehydrogenase: lpd; pyruvate dehydrogenase E2 component (dihydrolipoyllysine-residue acetyltransferase): aceF (Cp267_1495).
- 2-Oxoglutarate => Succinyl-CoA. 2-Oxoglutarate + CoA + NAD+ <=> Succinyl-CoA + CO2 + NADH + H+ (R08549, EC 1.2.1.105). Catalysed by dihydrolipoyl dehydrogenase: lpd; multifunctional 2-oxoglutarate metabolism enzyme: odhA.
- alpha-D-Glucose 6-phosphate <=> beta-D-Fructose 6-phosphate (R02740, EC 5.3.1.9). Catalysed by glucose-6-phosphate isomerase: pgi.
- L-Serine => Ammonia + Pyruvate. L-Serine <=> Pyruvate + Ammonia (R00220, EC 4.3.1.17, 4.3.1.19). Catalysed by L-serine dehydratase: sdaA (Cp267_0381), sdaB (Cp267_1210); threonine dehydratase: ilvA (Cp267_1430).
- D-Gluconic acid => 6-Phospho-D-gluconate. ATP + D-Gluconic acid <=> ADP + 6-Phospho-D-gluconate (R01737, EC 2.7.1.12). Catalysed by gluconokinase: idnK (Cp267_0147).

## Modules complete in this genome
- Serine biosynthesis, glycerate-3P => serine (M00020)
- Cysteine biosynthesis, serine => cysteine (M00021)
- Citrate cycle, first carbon oxidation, oxaloacetate => 2-oxoglutarate (M00010)
- Citrate cycle, second carbon oxidation, 2-oxoglutarate => oxaloacetate (M00011)
- Glycolysis, core module involving three-carbon compounds (M00002)
- Pentose phosphate pathway (Pentose phosphate cycle) (M00004)
- PRPP biosynthesis, ribose-5P => PRPP (M00005)
- Pentose phosphate pathway, oxidative phase, glucose-6P => ribulose-5P (M00006)
- Glycolysis (Embden-Meyerhof pathway), glucose => pyruvate (M00001)
- Pentose phosphate pathway, non-oxidative phase, fructose-6P => ribose-5P (M00007)
- Citrate cycle (TCA cycle, Krebs cycle) (M00009)
- Propanoyl-CoA metabolism, propanoyl-CoA => succinyl-CoA (M00741)
- Glycine cleavage system (M00621)
- Phosphate acetyltransferase-acetate kinase pathway, acetyl-CoA => acetate (M00579)
- CAM (Crassulacean acid metabolism), dark (M00168)
- Pyruvate oxidation, pyruvate => acetyl-CoA (M00307)
